A KEGG organism pathway
Organism: Mesorhizobium sp. INR15 (Prokaryotes > Bacteria > Alphaproteobacteria > Hyphomicrobiales)
Genes are placed on KEGG's reference pathway by orthology. The organism may not use every step.
Only part of this genome's gene assignments is listed here.

Genes:
- flgB (GA829_11160): flagellar basal-body rod protein FlgB [K02387]
- flgH (GA829_11125): flagellar L-ring protein FlgH [K02393]
- flhA (GA829_10960): flagellar biosynthesis protein FlhA [K02400]
- flhB (GA829_11205): flagellar biosynthesis protein FlhB [K02401]
- fliE (GA829_11150): flagellar hook-basal body complex protein FliE [K02408]
- fliI (GA829_11170): flagellum-specific ATP synthase [K02412; EC 7.4.2.8]
- fliP (GA829_11115): flagellar biosynthesis protein FliP [K02419]
- motA (GA829_11185): chemotaxis protein MotA [K02556]
- rpoD (GA829_12700): RNA polymerase primary sigma factor [K03086]
- rpoN (GA829_09965): RNA polymerase sigma-54 factor [K03092]

The pathway described above: Flagellar assembly - Mesorhizobium sp. INR15
KEGG pathway meir02040
Class: Cellular Processes > Cell motility
